Path2Models BMID000000140503: Terpenoid backbone biosynthesis
Organism: Novosphingobium aromaticivorans (strain DSM 12444)
19 reactions and 27 genes.
The model assigns no subsystems; reactions are grouped by the KEGG pathway of their KEGG reaction, so a group may be only a fragment of its pathway. Arrows are two-way because the pipeline did not curate directions.

1. Acetyl-CoA:acetyl-CoA C-acetyltransferase (MNXR341_i), EC 2.3.1.16, 2.3.1.9
   CoA + acetoacetyl-CoA(4-) <=> 2 acetyl-CoA(4-)  (intracellular)
   Genes: Saro_0809 or Saro_1069 or Saro_1222 or Saro_2306 or Saro_2349 or Saro_2502 or Saro_3758 or Saro_3766

2. 1-Deoxy-D-xylulose-5-phosphate pyruvate-lyase (carboxylating) (MNXR1819_i), EC 2.2.1.7
   H(+) + pyruvate + D-glyceraldehyde 3-phosphate <=> CO(2) + 1-deoxy-D-xylulose 5-phosphate(2-)  (intracellular)
   Genes: Saro_0161 or MetaCyc_GHBU_161_MONOMER

3. 1-Deoxy-D-xylulose-5-phosphate isomeroreductase (MNXR1818_i), EC 1.1.1.267
   H(+) + NADPH + 1-deoxy-D-xylulose 5-phosphate(2-) <=> 2-C-methyl-D-erythritol 4-phosphate(2-) + NADP(+)  (intracellular)
   Genes: Saro_1375 or MetaCyc_GHBU_1397_MONOMER

4. CTP: 2-C-Methyl-D-erythritol 4-phosphate cytidylyltransferase (MNXR3483_i), EC 2.7.7.60
   H(+) + diphosphate(3-) + 4-CDP-2-C-methyl-D-erythritol(2-) <=> H(+) + 2-C-methyl-D-erythritol 4-phosphate(2-) + CTP(3-)  (intracellular)
   Genes: Saro_1925 or MetaCyc_GHBU_1955_MONOMER

5. dimethyallyl diphosphate:NADP+ oxidoreductase (MNXR57608_i), EC 1.17.1.2
   Dimethylallyl diphosphate + H2O + NADP(+) <=> H(+) + NADPH + 1-hydroxy-2-methyl-2-(E)-butenyl 4-diphosphate  (intracellular)
   Genes: Saro_1087 or MetaCyc_GHBU_1101_MONOMER

6. (E)-4-hydroxy-3-methylbut-2-en-1-yl-diphosphate:oxidized ferredoxin oxidoreductase (hydrating) (MNXR57061_i), EC 1.17.7.1
   H(+) + 2-C-methyl-D-erythritol 2,4-cyclic diphosphate(2-) + 2 reduced ferredoxin <=> 2 oxidized ferredoxin + H2O + 1-hydroxy-2-methyl-2-(E)-butenyl 4-diphosphate  (intracellular)
   Genes: Saro_0417 or MetaCyc_GHBU_422_MONOMER

7. R08210 (MNXR55241_i), EC 1.17.1.2
   Dimethylallyl diphosphate + H2O + NAD(+) <=> H(+) + NADH(2-) + 1-hydroxy-2-methyl-2-(E)-butenyl 4-diphosphate  (intracellular)
   Genes: Saro_1087

8. isopentenyl-diphosphate:NAD(P)+ oxidoreductase (MNXR57060_i), EC 1.17.1.2
   H2O + NADP(+) + Isopentenyl diphosphate <=> H(+) + NADPH + 1-hydroxy-2-methyl-2-(E)-butenyl 4-diphosphate  (intracellular)
   Genes: Saro_1087 or MetaCyc_GHBU_1101_MONOMER

9. isopentenyl-diphosphate:NAD+ oxidoreductase (MNXR55660_i), EC 1.17.1.2
   H2O + NAD(+) + Isopentenyl diphosphate <=> H(+) + NADH(2-) + 1-hydroxy-2-methyl-2-(E)-butenyl 4-diphosphate  (intracellular)
   Genes: Saro_1087

10. 2-trans,6-trans-farnesol:NADP+ 1-oxidoreductase (MNXR7098_i), EC 1.1.1.216
   H(+) + (2E,6E)-farnesal + NADPH <=> (2E,6E)-farnesol + NADP(+)  (intracellular)

11. ATP:4-(Cytidine 5'-diphospho)-2-C-methyl-D-erythritol 2-phosphotransferase (MNXR1102_i), EC 2.7.1.148
   H(+) + 4-CDP-2-C-methyl-D-erythritol 2-phosphate + ADP <=> 4-CDP-2-C-methyl-D-erythritol(2-) + ATP  (intracellular)
   Genes: Saro_1782 or MetaCyc_GHBU_1807_MONOMER

12. 2-Phospho-4-(cytidine 5'-diphospho)-2-C-methyl-D-erythritol CMP-lyase (cyclizing) (MNXR3474_i), EC 4.6.1.12
   4-CDP-2-C-methyl-D-erythritol 2-phosphate <=> 2-C-methyl-D-erythritol 2,4-cyclic diphosphate(2-) + CMP  (intracellular)
   Genes: Saro_1925 or MetaCyc_GHBU_1955_MONOMER

13. CAAX protease (MNXR61243_i), EC 3.4.22.-, 3.4.24.84
   H2O + S-Farnesyl protein <=> a peptide + Protein C-terminal S-farnesyl-L-cysteine  (intracellular)
   Genes: Saro_0005

14. Isopentenyl-diphosphate delta3-delta2-isomerase (MNXR55657_i), EC 5.3.3.2
   Dimethylallyl diphosphate <=> Isopentenyl diphosphate  (intracellular)

15. GPPSYN-RXN (MNXR55238_i), EC 2.5.1.1, 2.5.1.10, 2.5.1.29
   Dimethylallyl diphosphate + Isopentenyl diphosphate <=> Geranyl diphosphate + diphosphate(3-)  (intracellular)
   Genes: Saro_2253

16. Geranyl-diphosphate:isopentenyl-diphosphate geranyltrans-transferase (MNXR55607_i), EC 2.5.1.1, 2.5.1.10, 2.5.1.29
   Geranyl diphosphate + Isopentenyl diphosphate <=> diphosphate(3-) + Farnesyl diphosphate  (intracellular)
   Genes: Saro_2253 or MetaCyc_GHBU_2293_MONOMER

17. (2E,6E)-farnesyl-diphosphate:isopentenyl-diphosphate cistransferase (adding 8 isopentenyl units) (MNXR55990_i), EC 2.5.1.31
   Farnesyl diphosphate + 8 Isopentenyl diphosphate <=> 8 diphosphate(3-) + Undecaprenyl diphosphate  (intracellular)
   Genes: Saro_1373 or MetaCyc_GHBU_1395_MONOMER

18. (2E,6E)-farnesyl-diphosphate:isopentenyl-diphosphate farnesyltranstransferase (adding 5 isopentenyl units) (MNXR55805_i), EC 2.5.1.90
   Farnesyl diphosphate + 5 Isopentenyl diphosphate <=> 5 diphosphate(3-) + all-trans-Octaprenyl diphosphate  (intracellular)
   Genes: Saro_1353

19. trans,trans-Farnesyl-diphosphate:isopentenyl-diphosphate farnesyltranstransferase (MNXR55435_i), EC 2.5.1.29
   Farnesyl diphosphate + Isopentenyl diphosphate <=> diphosphate(3-) + Geranylgeranyl diphosphate  (intracellular)
   Genes: MetaCyc_GHBU_1373_MONOMER